A KEGG organism pathway
Organism: Clostridium innocuum (Prokaryotes > Bacteria > Clostridia > Clostridium) (part 2 of 2)
Genes are placed on KEGG's reference pathway by orthology. The organism may not use every step.

[Further reactions]
trans,trans-Farnesyl diphosphate <=> di-trans,poly-cis-Undecaprenyl diphosphate. trans,trans-Farnesyl diphosphate + 8 Isopentenyl diphosphate <=> di-trans,poly-cis-Undecaprenyl diphosphate + 8 Diphosphate (R06447, EC 2.5.1.31). Catalysed by undecaprenyl diphosphate synthase: G4D55_10240.
Acyl-carrier protein + Malonyl-CoA <=> Malonyl-[acyl-carrier protein]. Malonyl-CoA + Acyl-carrier protein <=> CoA + Malonyl-[acyl-carrier protein] (R01626, EC 2.3.1.39). Catalysed by [acyl-carrier-protein] S-malonyltransferase: fabD (G4D55_14270).
Acetyl-CoA <=> Malonyl-CoA. ATP + Acetyl-CoA + HCO3- <=> ADP + Orthophosphate + Malonyl-CoA (R00742, EC 6.4.1.2). Catalysed by acetyl-CoA carboxylase, biotin carboxylase subunit: accC (G4D55_14300); acetyl-CoA carboxylase carboxyl transferase subunit alpha: G4D55_14290; acetyl-CoA carboxylase carboxyl transferase subunit beta: G4D55_14295; acetyl-CoA carboxylase biotin carboxyl carrier protein: accB (G4D55_14305).
Acetaldehyde <=> Acetate. Acetaldehyde + NAD+ + H2O <=> Acetate + NADH + H+ (R00710, EC 1.2.1.3). Catalysed by aldehyde dehydrogenase (NAD+): G4D55_07445.
Malonyl-CoA <=> Dodecanoyl-[acyl-carrier protein]. Malonyl-CoA + Acetyl-CoA <=> Dodecanoyl-[acyl-carrier protein] (R11671). Catalysed by 3-oxoacyl-[acyl-carrier protein] reductase: fabG (G4D55_14265); [acyl-carrier-protein] S-malonyltransferase: fabD.
Phosphoenolpyruvate + Glycerone <=> Pyruvate + Glycerone phosphate (R01012, EC 2.7.1.121). Catalysed by phosphoenolpyruvate---glycerone phosphotransferase subunit DhaK: dhaK (G4D55_01295), G4D55_01725, dhaK (G4D55_01745), dhaK (G4D55_08480), G4D55_15900, G4D55_20080.
Glycerone phosphate <=> sn-Glycerol 1-phosphate. sn-Glycerol 1-phosphate + NAD+ <=> Glycerone phosphate + NADH + H+ (R05679, EC 1.1.1.261). Catalysed by glycerol-1-phosphate dehydrogenase [NAD(P)+]: G4D55_04920, G4D55_20630.
Glycerone phosphate <=> sn-Glycerol 1-phosphate. sn-Glycerol 1-phosphate + NADP+ <=> Glycerone phosphate + NADPH + H+ (R05680, EC 1.1.1.261). Catalysed by glycerol-1-phosphate dehydrogenase [NAD(P)+]: G4D55_04920, G4D55_20630.
Pyruvate <=> Phosphoenolpyruvate. ATP + Pyruvate <=> ADP + Phosphoenolpyruvate (R00200, EC 2.7.1.40). Catalysed by pyruvate kinase: pyk (G4D55_08760), G4D55_10530.
Pyruvate <=> Acetyl-CoA. 2 Reduced ferredoxin + Acetyl-CoA + CO2 + 2 H+ <=> 2 Oxidized ferredoxin + Pyruvate + CoA (R01196, EC 1.2.7.1). Catalysed by pyruvate-ferredoxin/flavodoxin oxidoreductase: nifJ (G4D55_06805).
(S)-4-Hydroxymandelate <=> 4-Hydroxyphenylglyoxylate. (S)-4-Hydroxymandelate + Oxygen <=> 4-Hydroxyphenylglyoxylate + Hydrogen peroxide (R06633, EC 1.1.3.46). Catalysed by 4-hydroxymandelate oxidase: G4D55_06025.
L-Tyrosine <=> 3-(4-Hydroxyphenyl)pyruvate. L-Tyrosine + 2-Oxoglutarate <=> 3-(4-Hydroxyphenyl)pyruvate + L-Glutamate (R00734, EC 2.6.1.9). Catalysed by histidinol-phosphate aminotransferase: hisC.
Dimethylallyl diphosphate <=> tRNA containing 6-isopentenyladenosine. Dimethylallyl diphosphate + tRNA adenine <=> Diphosphate + tRNA containing 6-isopentenyladenosine (R01122, EC 2.5.1.75). Catalysed by tRNA dimethylallyltransferase: miaA (G4D55_00175).
Dimethylallyl diphosphate <=> 1-Hydroxy-2-methyl-2-butenyl 4-diphosphate. Dimethylallyl diphosphate + 2 Oxidized ferredoxin + H2O <=> 1-Hydroxy-2-methyl-2-butenyl 4-diphosphate + 2 Reduced ferredoxin + 2 H+ (R08210, EC 1.17.7.4). Catalysed by 4-hydroxy-3-methylbut-2-en-1-yl diphosphate reductase: ispH.
L-Glutamate <=> 2-Oxoglutarate. 2 L-Glutamate + NADP+ <=> L-Glutamine + 2-Oxoglutarate + NADPH + H+ (R00114, EC 1.4.1.13). Catalysed by glutamate synthase (NADPH) small chain: gltA (G4D55_10590).
L-Glutamate <=> L-Glutamyl 5-phosphate. ATP + L-Glutamate <=> ADP + L-Glutamyl 5-phosphate (R00239, EC 2.7.2.11). Catalysed by glutamate 5-kinase: proB (G4D55_13925).
L-Glutamate <=> N-Acetyl-L-glutamate. Acetyl-CoA + L-Glutamate <=> CoA + N-Acetyl-L-glutamate (R00259, EC 2.3.1.1). Catalysed by glutamate N-acetyltransferase / amino-acid N-acetyltransferase: argJ (G4D55_11755).
N-Acetyl-L-glutamate <=> N-Acetyl-L-glutamate 5-phosphate. ATP + N-Acetyl-L-glutamate <=> ADP + N-Acetyl-L-glutamate 5-phosphate (R02649, EC 2.7.2.8). Catalysed by acetylglutamate kinase: argB (G4D55_11750).
Uroporphyrinogen I <=> Coproporphyrinogen I. Uroporphyrinogen I <=> Coproporphyrinogen I + 4 CO2 (R04972, EC 4.1.1.37). Catalysed by uroporphyrinogen decarboxylase: G4D55_02025, G4D55_02030.
3-Phospho-D-glycerate <=> 3-Phospho-D-glyceroyl phosphate. ATP + 3-Phospho-D-glycerate <=> ADP + 3-Phospho-D-glyceroyl phosphate (R01512, EC 2.7.2.3). Catalysed by phosphoglycerate kinase: G4D55_03250.
3-Phospho-D-glycerate <=> 3-Phosphonooxypyruvate. 3-Phospho-D-glycerate + NAD+ <=> 3-Phosphonooxypyruvate + NADH + H+ (R01513, EC 1.1.1.95). Catalysed by D-3-phosphoglycerate dehydrogenase / 2-oxoglutarate reductase: G4D55_04880, G4D55_14960, G4D55_18580.
L-Serine <=> Pyruvate. L-Serine <=> Pyruvate + Ammonia (R00220, EC 4.3.1.17, 4.3.1.19). Catalysed by L-serine dehydratase: G4D55_11565; threonine dehydratase: G4D55_07130, G4D55_09045.
O-Phospho-L-serine <=> 3-Phosphonooxypyruvate. O-Phospho-L-serine + 2-Oxoglutarate <=> 3-Phosphonooxypyruvate + L-Glutamate (R04173, EC 2.6.1.52). Catalysed by phosphoserine aminotransferase: serC (G4D55_14965).
L-Cystathionine <=> L-Homocysteine. L-Cystathionine + H2O <=> L-Homocysteine + Ammonia + Pyruvate (R01286, EC 4.4.1.13). Catalysed by cysteine-S-conjugate beta-lyase: G4D55_02255, G4D55_02720, G4D55_09450, G4D55_12890, G4D55_13335, G4D55_20545.
L-Homocysteine <=> L-Methionine. 5-Methyltetrahydrofolate + L-Homocysteine <=> Tetrahydrofolate + L-Methionine (R00946, EC 2.1.1.13). Catalysed by 5-methyltetrahydrofolate--homocysteine methyltransferase: G4D55_15790; methionine synthase / methylenetetrahydrofolate reductase (NADH): G4D55_15785.
2-(2'-Methylthio)ethylmalic acid <=> 3-(2'-Methylthio)ethylmalic acid (R08620, EC 4.2.1.170). Catalysed by 3-isopropylmalate/(R)-2-methylmalate dehydratase large subunit: leuC.
2-Oxo-5-methylthiopentanoic acid <=> Homomethionine. 2-Oxo-5-methylthiopentanoic acid + L-Amino acid <=> Homomethionine + 2-Oxo acid (R08622, EC 2.6.1.-). Catalysed by branched-chain amino acid aminotransferase: G4D55_08370.
D-Glycerate <=> 2-Phospho-D-glycerate. D-Glycerate + ATP <=> 2-Phospho-D-glycerate + ADP (R08572, EC 2.7.1.165). Catalysed by glycerate 2-kinase: G4D55_06000, G4D55_20300.
2-Phospho-D-glycerate <=> Phosphoenolpyruvate. 2-Phospho-D-glycerate <=> Phosphoenolpyruvate + H2O (R00658, EC 4.2.1.11). Catalysed by enolase 1/2/3: eno (G4D55_18120).
2-Phospho-D-glycerate <=> 3-Phospho-D-glycerate (R01518, EC 5.4.2.11, 5.4.2.12). Catalysed by 2,3-bisphosphoglycerate-dependent phosphoglycerate mutase: gpmA (G4D55_08080); 2,3-bisphosphoglycerate-independent phosphoglycerate mutase: G4D55_20365.
Ammonia <=> L-Glutamine. L-Glutamine + H2O <=> L-Glutamate + Ammonia (R00256, EC 6.3.5.5). Catalysed by carbamoyl-phosphate synthase large subunit: carB; carbamoyl-phosphate synthase small subunit: carA.
L-Proline <=> (S)-1-Pyrroline-5-carboxylate. L-Proline + NAD+ <=> (S)-1-Pyrroline-5-carboxylate + NADH + H+ (R01248, EC 1.5.1.2). Catalysed by pyrroline-5-carboxylate reductase: proC (G4D55_13885), proC (G4D55_15290).
L-Proline <=> (S)-1-Pyrroline-5-carboxylate. L-Proline + NADP+ <=> (S)-1-Pyrroline-5-carboxylate + NADPH + H+ (R01251, EC 1.5.1.2). Catalysed by pyrroline-5-carboxylate reductase: proC.
ATP + Glycerol <=> ADP + sn-Glycerol 3-phosphate (R00847, EC 2.7.1.30). Catalysed by glycerol kinase: glpK (G4D55_09300).
Links Glycerol and Glycerone. Glycerol + NAD+ <=> Glycerone + NADH + H+ (R01034, EC 1.1.1.6). Catalysed by glycerol dehydrogenase: G4D55_17005.
ADP <=> ATP. ATP + H2O <=> ADP + Orthophosphate (R00086, EC 3.6.1.15). Catalysed by nucleoside-triphosphatase: G4D55_02180.
Links D-Glyceraldehyde and D-Glycerate. D-Glyceraldehyde + NAD+ + H2O <=> D-Glycerate + NADH + H+ (R01752, EC 1.2.1.3). Catalysed by aldehyde dehydrogenase (NAD+): G4D55_07445.
Phosphatidate <=> CDP-diacylglycerol. CTP + Phosphatidate <=> Diphosphate + CDP-diacylglycerol (R01799, EC 2.7.7.41). Catalysed by phosphatidate cytidylyltransferase: G4D55_10245.
Phosphatidate <=> 1-Acyl-sn-glycerol 3-phosphate. Phosphatidate + CoA <=> 1-Acyl-sn-glycerol 3-phosphate + Acyl-CoA (R02241, EC 2.3.1.51). Catalysed by 1-acyl-sn-glycerol-3-phosphate acyltransferase: G4D55_14245.
ADP <=> ATP. ATP + NDP <=> ADP + Nucleoside triphosphate (R00331, EC 2.7.4.6). Catalysed by nucleoside-diphosphate kinase: G4D55_15780.
L-Glutamate 5-semialdehyde <=> L-Glutamyl 5-phosphate. L-Glutamate 5-semialdehyde + Orthophosphate + NADP+ <=> L-Glutamyl 5-phosphate + NADPH + H+ (R03313, EC 1.2.1.41). Catalysed by glutamate-5-semialdehyde dehydrogenase: G4D55_13930.
N-Acetyl-L-glutamate 5-semialdehyde <=> N-Acetyl-L-glutamate 5-phosphate. N-Acetyl-L-glutamate 5-semialdehyde + Orthophosphate + NADP+ <=> N-Acetyl-L-glutamate 5-phosphate + NADPH + H+ (R03443, EC 1.2.1.38). Catalysed by N-acetyl-gamma-glutamyl-phosphate reductase: G4D55_11760.
sn-Glycerol 3-phosphate <=> Glycerone phosphate. sn-Glycerol 3-phosphate + NAD+ <=> Glycerone phosphate + NADH + H+ (R00842, EC 1.1.1.94). Catalysed by glycerol-3-phosphate dehydrogenase (NAD(P)+): G4D55_10870, G4D55_18460.
sn-Glycerol 3-phosphate <=> Glycerone phosphate. sn-Glycerol 3-phosphate + NADP+ <=> Glycerone phosphate + NADPH + H+ (R00844, EC 1.1.1.94). Catalysed by glycerol-3-phosphate dehydrogenase (NAD(P)+): G4D55_10870, G4D55_18460.
sn-Glycerol 3-phosphate <=> Glycerone phosphate. sn-Glycerol 3-phosphate + FAD <=> Glycerone phosphate + FADH2 (R00848, EC 1.1.5.3). Catalysed by glycerol-3-phosphate dehydrogenase: G4D55_02500.
sn-Glycerol 3-phosphate <=> 1-Acyl-sn-glycerol 3-phosphate. Acyl phosphate + sn-Glycerol 3-phosphate <=> 1-Acyl-sn-glycerol 3-phosphate + Orthophosphate (R12241, EC 2.3.1.275). Catalysed by acyl phosphate:glycerol-3-phosphate acyltransferase: plsY (G4D55_11250).
D-Ribulose 5-phosphate <=> D-Xylulose 5-phosphate (R01529, EC 5.1.3.1). Catalysed by ribulose-phosphate 3-epimerase: G4D55_03200, G4D55_03205, rpe (G4D55_07715), G4D55_19145, G4D55_20690.
D-Fructose 6-phosphate <=> D-Fructose 1,6-bisphosphate. ATP + D-Fructose 6-phosphate <=> ADP + D-Fructose 1,6-bisphosphate (R00756, EC 2.7.1.11). Catalysed by 6-phosphofructokinase 1: pfkA (G4D55_08755); ATP-dependent phosphofructokinase / diphosphate-dependent phosphofructokinase: G4D55_05405.
D-Fructose 1,6-bisphosphate <=> Glycerone phosphate + D-Glyceraldehyde 3-phosphate (R01068, EC 4.1.2.13). Catalysed by fructose-bisphosphate aldolase, class I: G4D55_12005; fructose-bisphosphate aldolase, class II: fba (G4D55_01430), G4D55_03110, G4D55_03470, G4D55_03525, G4D55_04135, G4D55_08500, G4D55_14800, G4D55_15930, G4D55_19690, G4D55_20315, G4D55_20320, G4D55_20485, G4D55_20635.
D-Glyceraldehyde 3-phosphate <=> Glycerone phosphate (R01015, EC 5.3.1.1). Catalysed by triosephosphate isomerase (TIM): G4D55_03255.
D-Glyceraldehyde 3-phosphate <=> 3-Phospho-D-glyceroyl phosphate. D-Glyceraldehyde 3-phosphate + Orthophosphate + NAD+ <=> 3-Phospho-D-glyceroyl phosphate + NADH + H+ (R01061, EC 1.2.1.12). Catalysed by glyceraldehyde 3-phosphate dehydrogenase (phosphorylating): gap (G4D55_18180).
D-Glyceraldehyde 3-phosphate + D-Fructose 6-phosphate <=> D-Erythrose 4-phosphate + D-Xylulose 5-phosphate. D-Fructose 6-phosphate + D-Glyceraldehyde 3-phosphate <=> D-Erythrose 4-phosphate + D-Xylulose 5-phosphate (R01067, EC 2.2.1.1). Catalysed by transketolase: G4D55_01460, G4D55_01465, G4D55_04145, G4D55_04150, G4D55_06580, G4D55_06585, G4D55_20110, G4D55_20115.
D-Glyceraldehyde 3-phosphate + Sedoheptulose 7-phosphate <=> D-Xylulose 5-phosphate + D-Ribose 5-phosphate. Sedoheptulose 7-phosphate + D-Glyceraldehyde 3-phosphate <=> D-Ribose 5-phosphate + D-Xylulose 5-phosphate (R01641, EC 2.2.1.1). Catalysed by transketolase: G4D55_01460, G4D55_01465, G4D55_04145, G4D55_04150, G4D55_06580, G4D55_06585, G4D55_20110, G4D55_20115.
D-Ribose 5-phosphate <=> 5-Phospho-alpha-D-ribose 1-diphosphate. ATP + D-Ribose 5-phosphate <=> AMP + 5-Phospho-alpha-D-ribose 1-diphosphate (R01049, EC 2.7.6.1). Catalysed by ribose-phosphate pyrophosphokinase: G4D55_00660.
D-Ribose 5-phosphate <=> D-Ribulose 5-phosphate (R01056, EC 5.3.1.6). Catalysed by ribose 5-phosphate isomerase A: rpiA (G4D55_14520), rpiA (G4D55_16320); ribose 5-phosphate isomerase B: rpiB (G4D55_01120), G4D55_15905.
D-Glyceraldehyde 3-phosphate + Sedoheptulose 7-phosphate <=> D-Erythrose 4-phosphate + D-Fructose 6-phosphate. Sedoheptulose 7-phosphate + D-Glyceraldehyde 3-phosphate <=> D-Erythrose 4-phosphate + D-Fructose 6-phosphate (R08575, EC 2.2.1.2). Catalysed by transaldolase: G4D55_01755, G4D55_04770.
D-Fructose 6-phosphate <=> D-Fructose 1,6-bisphosphate. Diphosphate + D-Fructose 6-phosphate <=> Orthophosphate + D-Fructose 1,6-bisphosphate (R00764, EC 2.7.1.90). Catalysed by ATP-dependent phosphofructokinase / diphosphate-dependent phosphofructokinase: G4D55_05405.
Indole <=> L-Tryptophan. L-Serine + Indole <=> L-Tryptophan + H2O (R00674, EC 4.2.1.20). Catalysed by tryptophan synthase alpha chain: G4D55_17400; tryptophan synthase beta chain: trpB.
2,3,4,5-Tetrahydrodipicolinate <=> N-Acetyl-L-2-amino-6-oxopimelate. 2,3,4,5-Tetrahydrodipicolinate + Acetyl-CoA + H2O <=> N-Acetyl-L-2-amino-6-oxopimelate + CoA (R04364, EC 2.3.1.89). Catalysed by tetrahydrodipicolinate N-acetyltransferase: dapD (G4D55_01845).
Prephenate <=> 3-(4-Hydroxyphenyl)pyruvate. Prephenate + NAD+ <=> 3-(4-Hydroxyphenyl)pyruvate + CO2 + NADH + H+ (R01728, EC 1.3.1.12). Catalysed by prephenate dehydrogenase: G4D55_00320.
Isocitrate <=> 2-Oxoglutarate. Isocitrate + NAD+ <=> 2-Oxoglutarate + CO2 + NADH + H+ (R00709, EC 1.1.1.41). Catalysed by isocitrate dehydrogenase (NAD+): G4D55_13955.
(S)-Malate <=> Fumarate. (S)-Malate <=> Fumarate + H2O (R01082, EC 4.2.1.2). Catalysed by fumarate hydratase, class II: fumC (G4D55_07030).
D-Glucose 1-phosphate <=> alpha-D-Glucose 6-phosphate (R00959, EC 5.4.2.2). Catalysed by phosphoglucomutase: G4D55_18470.
alpha-D-Glucose 6-phosphate <=> beta-D-Glucose 6-phosphate (R02739, EC 5.3.1.9). Catalysed by glucose-6-phosphate isomerase: G4D55_07900; glucose-6-phosphate isomerase, archaeal: G4D55_16660, G4D55_16665, G4D55_19850, G4D55_20100.
beta-D-Glucose 6-phosphate <=> D-Glucono-1,5-lactone 6-phosphate. beta-D-Glucose 6-phosphate + NADP+ <=> D-Glucono-1,5-lactone 6-phosphate + NADPH + H+ (R02736, EC 1.1.1.363, 1.1.1.49). Catalysed by glucose-6-phosphate 1-dehydrogenase: zwf (G4D55_14525).
D-Glucono-1,5-lactone 6-phosphate <=> 6-Phospho-D-gluconate. D-Glucono-1,5-lactone 6-phosphate + H2O <=> 6-Phospho-D-gluconate (R02035, EC 3.1.1.31). Catalysed by 6-phosphogluconolactonase: G4D55_14535.
6-Phospho-D-gluconate <=> D-Ribulose 5-phosphate. 6-Phospho-D-gluconate + NADP+ <=> D-Ribulose 5-phosphate + CO2 + NADPH + H+ (R01528, EC 1.1.1.44). Catalysed by 6-phosphogluconate dehydrogenase: gndA (G4D55_14530), gndA (G4D55_18925), gnd (G4D55_19075).
6-Phospho-D-gluconate <=> D-Ribulose 5-phosphate. 6-Phospho-D-gluconate + NAD+ <=> D-Ribulose 5-phosphate + CO2 + NADH + H+ (R10221, EC 1.1.1.343). Catalysed by 6-phosphogluconate dehydrogenase: gndA, gnd.
beta-D-Glucose 6-phosphate <=> D-Glucono-1,5-lactone 6-phosphate. beta-D-Glucose 6-phosphate + NAD+ <=> D-Glucono-1,5-lactone 6-phosphate + NADH + H+ (R10907, EC 1.1.1.363). Catalysed by glucose-6-phosphate 1-dehydrogenase: zwf.
alpha-D-Glucose 6-phosphate <=> beta-D-Fructose 6-phosphate (R02740, EC 5.3.1.9). Catalysed by glucose-6-phosphate isomerase: G4D55_07900; glucose-6-phosphate isomerase, archaeal: G4D55_16660, G4D55_16665, G4D55_19850, G4D55_20100.
alpha-D-Glucose 6-phosphate <=> D-Fructose 6-phosphate (R13199, EC 5.3.1.9). Catalysed by glucose-6-phosphate isomerase: G4D55_07900; glucose-6-phosphate isomerase, archaeal: G4D55_16660, G4D55_16665, G4D55_19850, G4D55_20100.
D-Glucose 1-phosphate <=> D-Glucose 6-phosphate (R08639, EC 5.4.2.2). Catalysed by phosphoglucomutase: G4D55_18470.
D-Glucose 6-phosphate <=> D-Glucose. ATP + D-Glucose <=> ADP + D-Glucose 6-phosphate (R00299, EC 2.7.1.2). Catalysed by glucokinase: G4D55_08815, G4D55_20345.
D-Glucose 6-phosphate <=> D-Fructose 6-phosphate (R00771, EC 5.3.1.9). Catalysed by glucose-6-phosphate isomerase: G4D55_07900; glucose-6-phosphate isomerase, archaeal: G4D55_16660, G4D55_16665, G4D55_19850, G4D55_20100.
1D-myo-Inositol 3-phosphate <=> myo-Inositol. 1D-myo-Inositol 3-phosphate + H2O <=> myo-Inositol + Orthophosphate (R01187, EC 3.1.3.25). Catalysed by myo-inositol-1(or 4)-monophosphatase: G4D55_14190.
Starch <=> D-Glucose 1-phosphate. Starch + Orthophosphate <=> Amylose + D-Glucose 1-phosphate (R02111, EC 2.4.1.1). Catalysed by glycogen phosphorylase: G4D55_07085, G4D55_18385; 4-alpha-glucanotransferase: malQ (G4D55_07090); pullulanase: pulA (G4D55_18375).
Starch <=> Maltose + Dextrin. Starch <=> Dextrin + Maltose (R02112, EC 3.2.1.133). Catalysed by cyclomaltodextrinase / maltogenic alpha-amylase / neopullulanase: G4D55_14115.
Maltodextrin <=> Maltose. Maltodextrin + H2O <=> Maltose (R11262, EC 3.2.1.133). Catalysed by cyclomaltodextrinase / maltogenic alpha-amylase / neopullulanase: G4D55_14115.
L-Homoserine <=> O-Succinyl-L-homoserine. Succinyl-CoA + L-Homoserine <=> CoA + O-Succinyl-L-homoserine (R01777, EC 2.3.1.46). Catalysed by homoserine O-succinyltransferase/O-acetyltransferase: G4D55_11885.
Succinate <=> Fumarate. Quinone + Succinate <=> Hydroquinone + Fumarate (R02164, EC 1.3.5.1). Catalysed by succinate dehydrogenase membrane anchor subunit: G4D55_02795.
L-Threonine <=> Glycine. L-Threonine <=> Glycine + Acetaldehyde (R00751, EC 4.1.2.48). Catalysed by threonine aldolase: G4D55_11825.
L-Threonine <=> 2-Oxobutanoate. L-Threonine <=> 2-Oxobutanoate + Ammonia (R00996, EC 4.3.1.19). Catalysed by threonine dehydratase: G4D55_07130, G4D55_09045.
Aminofructose 6-phosphate <=> Iminoerythrose 4-phosphate. Aminofructose 6-phosphate + D-Ribose 5-phosphate <=> Iminoerythrose 4-phosphate + Sedoheptulose 7-phosphate (R06590, EC 2.2.1.1). Catalysed by transketolase: G4D55_01460, G4D55_01465, G4D55_04145, G4D55_04150, G4D55_06580, G4D55_06585, G4D55_20110, G4D55_20115.
AMP <=> ADP. ATP + AMP <=> 2 ADP (R00127, EC 2.7.4.3). Catalysed by adenylate kinase: G4D55_03840.
IMP <=> 1-(5'-Phosphoribosyl)-5-formamido-4-imidazolecarboxamide. IMP + H2O <=> 1-(5'-Phosphoribosyl)-5-formamido-4-imidazolecarboxamide (R01127, EC 3.5.4.10). Catalysed by phosphoribosylaminoimidazolecarboxamide formyltransferase / IMP cyclohydrolase: purH (G4D55_00405).
IMP <=> Xanthosine 5'-phosphate. IMP + NAD+ + H2O <=> Xanthosine 5'-phosphate + NADH + H+ (R01130, EC 1.1.1.205). Catalysed by IMP dehydrogenase: G4D55_03225.
Xanthosine 5'-phosphate <=> Xanthine. Xanthosine 5'-phosphate + Diphosphate <=> Xanthine + 5-Phospho-alpha-D-ribose 1-diphosphate (R02142, EC 2.4.2.22, 2.4.2.8). Catalysed by hypoxanthine phosphoribosyltransferase: hpt (G4D55_19395); xanthine phosphoribosyltransferase: G4D55_11720.
Xanthosine 5'-phosphate <=> Xanthosine. Xanthosine 5'-phosphate + H2O <=> Xanthosine + Orthophosphate (R02719, EC 3.1.3.5). Catalysed by 5'-nucleotidase: G4D55_10700.
Xanthosine <=> Xanthine. Xanthosine + Orthophosphate <=> Xanthine + alpha-D-Ribose 1-phosphate (R02297, EC 2.4.2.1). Catalysed by purine-nucleoside phosphorylase: G4D55_05720, G4D55_15710; purine-nucleoside phosphorylase: deoD (G4D55_13570).
L-Asparagine <=> L-Aspartate. ATP + L-Aspartate + Ammonia <=> AMP + Diphosphate + L-Asparagine (R00483, EC 6.3.1.1). Catalysed by aspartate--ammonia ligase: G4D55_08460.
L-Asparagine <=> L-Aspartate. L-Asparagine + H2O <=> L-Aspartate + Ammonia (R00485, EC 3.5.1.1). Catalysed by L-asparaginase: G4D55_07005.
L-Asparagine <=> L-Aspartate. ATP + L-Aspartate + L-Glutamine + H2O <=> AMP + Diphosphate + L-Asparagine + L-Glutamate (R00578, EC 6.3.5.4). Catalysed by asparagine synthase (glutamine-hydrolysing): asnB (G4D55_05245), G4D55_09005, asnB (G4D55_09835).
(S)-Lactate <=> Pyruvate. (S)-Lactate + NAD+ <=> Pyruvate + NADH + H+ (R00703, EC 1.1.1.27). Catalysed by L-lactate dehydrogenase: G4D55_14695, G4D55_14700.
5-Phosphoribosylamine <=> 5-Phospho-alpha-D-ribose 1-diphosphate. 5-Phosphoribosylamine + Diphosphate + L-Glutamate <=> L-Glutamine + 5-Phospho-alpha-D-ribose 1-diphosphate + H2O (R01072, EC 2.4.2.14). Catalysed by amidophosphoribosyltransferase: G4D55_06220, G4D55_09840.
L-Leucine <=> 4-Methyl-2-oxopentanoate. L-Leucine + 2-Oxoglutarate <=> 4-Methyl-2-oxopentanoate + L-Glutamate (R01090, EC 2.6.1.42). Catalysed by branched-chain amino acid aminotransferase: G4D55_08370.
Butanoyl-CoA <=> Crotonoyl-CoA. Butanoyl-CoA + FAD <=> FADH2 + Crotonoyl-CoA (R01175, EC 1.3.8.1). Catalysed by butyryl-CoA dehydrogenase: G4D55_11855.
alpha-D-Glucose <=> beta-D-Glucose (R01602, EC 5.1.3.3). Catalysed by aldose 1-epimerase: G4D55_16215.
beta-D-Glucose <=> beta-D-Glucose 6-phosphate. ATP + beta-D-Glucose <=> ADP + beta-D-Glucose 6-phosphate (R01600, EC 2.7.1.2). Catalysed by glucokinase: G4D55_08815, G4D55_20345.
Apo-[acyl-carrier protein] <=> Acyl-carrier protein. CoA + Apo-[acyl-carrier protein] <=> Adenosine 3',5'-bisphosphate + Acyl-carrier protein (R01625, EC 2.7.8.7). Catalysed by holo-[acyl-carrier protein] synthase: acpS (G4D55_14250).
alpha-D-Glucose <=> alpha-D-Glucose 6-phosphate. ATP + alpha-D-Glucose <=> ADP + alpha-D-Glucose 6-phosphate (R01786, EC 2.7.1.2). Catalysed by glucokinase: G4D55_08815, G4D55_20345.
N-Acetylornithine <=> N-Acetyl-L-glutamate 5-semialdehyde. N-Acetylornithine + 2-Oxoglutarate <=> N-Acetyl-L-glutamate 5-semialdehyde + L-Glutamate (R02283, EC 2.6.1.11). Catalysed by acetylornithine/N-succinyldiaminopimelate aminotransferase: G4D55_11745.
(R,R)-Butane-2,3-diol <=> (R)-Acetoin. (R,R)-Butane-2,3-diol + NAD+ <=> (R)-Acetoin + NADH + H+ (R02946, EC 1.1.1.4). Catalysed by (R,R)-butanediol dehydrogenase / meso-butanediol dehydrogenase / diacetyl reductase: G4D55_19695.
(S)-3-Hydroxybutanoyl-CoA <=> Crotonoyl-CoA. (S)-3-Hydroxybutanoyl-CoA <=> Crotonoyl-CoA + H2O (R03026, EC 4.2.1.150). Catalysed by short-chain-enoyl-CoA hydratase: G4D55_11835.
(S)-2-Methylbutanoyl-CoA <=> 2-Methylbut-2-enoyl-CoA. (S)-2-Methylbutanoyl-CoA + Acceptor <=> 2-Methylbut-2-enoyl-CoA + Reduced acceptor (R03172, EC 1.3.8.1). Catalysed by butyryl-CoA dehydrogenase: G4D55_11855.
5-Phosphoribosylamine <=> 5'-Phosphoribosylglycinamide. ATP + 5-Phosphoribosylamine + Glycine <=> ADP + Orthophosphate + 5'-Phosphoribosylglycinamide (R04144, EC 6.3.4.13). Catalysed by phosphoribosylamine---glycine ligase: purD (G4D55_19745).
5'-Phosphoribosylglycinamide <=> 5'-Phosphoribosyl-N-formylglycinamide. 10-Formyltetrahydrofolate + 5'-Phosphoribosylglycinamide <=> Tetrahydrofolate + 5'-Phosphoribosyl-N-formylglycinamide (R04325, EC 2.1.2.2). Catalysed by phosphoribosylglycinamide formyltransferase 1: purN (G4D55_00400).
5'-Phosphoribosyl-N-formylglycinamide <=> 2-(Formamido)-N1-(5'-phosphoribosyl)acetamidine. ATP + 5'-Phosphoribosyl-N-formylglycinamide + L-Glutamine + H2O <=> ADP + Orthophosphate + 2-(Formamido)-N1-(5'-phosphoribosyl)acetamidine + L-Glutamate (R04463, EC 6.3.5.3). Catalysed by phosphoribosylformylglycinamidine synthase: G4D55_00385.
2-(Formamido)-N1-(5'-phosphoribosyl)acetamidine <=> Aminoimidazole ribotide. ATP + 2-(Formamido)-N1-(5'-phosphoribosyl)acetamidine <=> ADP + Orthophosphate + Aminoimidazole ribotide (R04208, EC 6.3.3.1). Catalysed by phosphoribosylformylglycinamidine cyclo-ligase: G4D55_00395.
5-Carboxyamino-1-(5-phospho-D-ribosyl)imidazole <=> 1-(5-Phospho-D-ribosyl)-5-amino-4-imidazolecarboxylate (R07405, EC 5.4.99.18). Catalysed by 5-(carboxyamino)imidazole ribonucleotide mutase: purE (G4D55_00380).
1-(5-Phospho-D-ribosyl)-5-amino-4-imidazolecarboxylate <=> 1-(5'-Phosphoribosyl)-5-amino-4-(N-succinocarboxamide)-imidazole. ATP + 1-(5-Phospho-D-ribosyl)-5-amino-4-imidazolecarboxylate + L-Aspartate <=> ADP + Orthophosphate + 1-(5'-Phosphoribosyl)-5-amino-4-(N-succinocarboxamide)-imidazole (R04591, EC 6.3.2.6). Catalysed by phosphoribosylaminoimidazole-succinocarboxamide synthase: G4D55_10800.
1-(5'-Phosphoribosyl)-5-amino-4-(N-succinocarboxamide)-imidazole <=> 1-(5'-Phosphoribosyl)-5-amino-4-imidazolecarboxamide. 1-(5'-Phosphoribosyl)-5-amino-4-(N-succinocarboxamide)-imidazole <=> Fumarate + 1-(5'-Phosphoribosyl)-5-amino-4-imidazolecarboxamide (R04559, EC 4.3.2.2). Catalysed by adenylosuccinate lyase: G4D55_10795.
1-(5'-Phosphoribosyl)-5-amino-4-imidazolecarboxamide <=> 1-(5'-Phosphoribosyl)-5-formamido-4-imidazolecarboxamide. 10-Formyltetrahydrofolate + 1-(5'-Phosphoribosyl)-5-amino-4-imidazolecarboxamide <=> Tetrahydrofolate + 1-(5'-Phosphoribosyl)-5-formamido-4-imidazolecarboxamide (R04560, EC 2.1.2.3). Catalysed by phosphoribosylaminoimidazolecarboxamide formyltransferase / IMP cyclohydrolase: purH.
meso-2,3-Butanediol <=> (S)-Acetoin. meso-2,3-Butanediol + NAD+ <=> (S)-Acetoin + NADH + H+ (R10504, EC 1.1.1.-). Catalysed by (R,R)-butanediol dehydrogenase / meso-butanediol dehydrogenase / diacetyl reductase: G4D55_19695.
Links Sinigrin and Sinigrin-6-phosphate. Sinigrin + Protein N(pi)-phospho-L-histidine <=> Sinigrin-6-phosphate + Protein histidine (R13791, EC 2.7.1.-). Catalysed by beta-glucoside PTS system EIICBA component: G4D55_02110, G4D55_03950, G4D55_09080, G4D55_15135.
D-Fructose <=> D-Fructose 6-phosphate. ATP + D-Fructose <=> ADP + D-Fructose 6-phosphate (R00760, EC 2.7.1.4). Catalysed by fructokinase: G4D55_15155.
Sucrose <=> D-Fructose. Sucrose + H2O <=> D-Fructose + D-Glucose (R00801, EC 3.2.1.26). Catalysed by beta-fructofuranosidase: G4D55_15150.
Sinigrin-6-phosphate + H2O <=> Allyl isothiocyanate + Sulfate + D-Glucose 6-phosphate (R13792, EC 3.2.1.86). Catalysed by 6-phospho-beta-glucosidase: G4D55_00565, G4D55_00850, G4D55_02005, G4D55_02015, G4D55_03440, G4D55_03955, G4D55_04745, G4D55_04830, ascB (G4D55_09085), G4D55_09455, G4D55_16200, G4D55_16250, G4D55_17530, G4D55_17535, G4D55_19365, G4D55_20355, G4D55_20500.

[Other genes on the map]
G4D55_07915: pyruvate, phosphate dikinase [K01006; EC 2.7.9.1]

This pathway is Biosynthesis of secondary metabolites - Clostridium innocuum.
KEGG pathway ciu01110

[Modules complete in this genome]
Lysine biosynthesis, DAP aminotransferase pathway, aspartate => lysine (M00527)
Valine/isoleucine biosynthesis, pyruvate => valine / 2-oxobutanoate => isoleucine (M00019)
Cysteine biosynthesis, serine => cysteine (M00021)
Tryptophan biosynthesis, chorismate => tryptophan (M00023)
Histidine biosynthesis, PRPP => histidine (M00026)
Threonine biosynthesis, aspartate => homoserine => threonine (M00018)
Leucine biosynthesis, 2-oxoisovalerate => 2-oxoisocaproate (M00432)

[Related pathways]
Glycolysis / Gluconeogenesis; Citrate cycle (TCA cycle); Pentose phosphate pathway; Ascorbate and aldarate metabolism; Arginine biosynthesis; Purine metabolism; Alanine, aspartate and glutamate metabolism; Glycine, serine and threonine metabolism; Monobactam biosynthesis; Cysteine and methionine metabolism; Valine, leucine and isoleucine degradation; Valine, leucine and isoleucine biosynthesis; Lysine biosynthesis; Carbapenem biosynthesis; Histidine metabolism; Tryptophan metabolism; Phenylalanine, tyrosine and tryptophan biosynthesis; Novobiocin biosynthesis; Phosphonate and phosphinate metabolism; Cyanoamino acid metabolism; Starch and sucrose metabolism; Streptomycin biosynthesis; Polyketide sugar unit biosynthesis; Acarbose and validamycin biosynthesis; Glycerophospholipid metabolism; Glyoxylate and dicarboxylate metabolism; Butanoate metabolism; Riboflavin metabolism; Pantothenate and CoA biosynthesis; Porphyrin metabolism; Terpenoid backbone biosynthesis; Biosynthesis of vancomycin group antibiotics
